One subsystem of 694055.4 (emmamglass/ProbioticsAndWomensHealth), a genome-scale metabolic model of Ornithinibacillus contaminans: 32 reactions and 60 genes.
The model file names no subsystems; reactions are grouped by the subsystem or pathway that their identifiers have in BiGG, VMH, KEGG or MetaCyc, so a group may be only a fragment of its pathway.
The model names genes by KEGG entries, such as bkw:BkAM31D_07550. These are probably homologs, not this organism's own genes.

1. Enzyme N6-(Dihydrolipoyl)Lysine:Nad+ Oxidoreductase; Dihydrolipoyl Dehydrogenase, EC 1.8.1.4
   Dihydrolipoamide-E + NAD <-> Enzyme N6-(lipoyl)lysine + NADH + H+  (cytosol)
   Genes: bkw:BkAM31D_07550 or ocn:CUC15_08495 or vne:CFK40_10010 or grc:GI584_10235 or vne:CFK40_04835

2. ATP:alpha-D-glucose 6-phosphotransferase, EC 2.7.1.1, 2.7.1.2
   ATP + ALPHA-D-GLUCOSE <-> 6-O-phosphonato-alpha-D-glucopyranose + ADP + H+  (cytosol)
   Genes: ocn:CUC15_11235 or myl:C3E77_01360 or bstg:WT74_04680 or pspu:NA29_22435 or hor:Hore_16050

3. RXN-6182, EC 5.3.1.9
   6-O-phosphonato-alpha-D-glucopyranose <-> 6-O-phosphonato-beta-D-fructofuranose  (cytosol)
   Genes: eio:H9L01_02140 or bbe:BBR47_08920 or ocn:CUC15_13310

4. D-fructose 1,6-diphosphatase, EC 3.1.3.11
   1,6-di-O-phosphonato-beta-D-fructofuranose + H2O <-> Phosphate + 6-O-phosphonato-beta-D-fructofuranose  (cytosol)
   Genes: hmn:HM131_04035

5. 6-phosphofructokinase, EC 2.7.1.11
   ATP + 6-O-phosphonato-beta-D-fructofuranose <-> ADP + H+ + 1,6-di-O-phosphonato-beta-D-fructofuranose  (cytosol)
   Genes: aqt:FN924_11985

6. 1,6-Diphosphofructose aldolase, EC 4.1.2.13
   1,6-di-O-phosphonato-beta-D-fructofuranose <-> Glycerone-phosphate + Glyceraldehyde3-phosphate  (cytosol)
   Genes: ocn:CUC15_17640

7. Triosephosphate Isomerase, EC 5.3.1.1
   Glyceraldehyde3-phosphate <-> Glycerone-phosphate  (cytosol)
   Genes: ocn:CUC15_13870

8. 3-phosphoglyceraldehyde dehydrogenase, EC 1.2.1.12, 1.2.1.59
   Glyceraldehyde3-phosphate + NAD + Phosphate <-> 1,3-Bisphospho-D-glycerate + NADH + H+  (cytosol)
   Genes: xyk:GT347_12830 or ocn:CUC15_13880 or vir:X953_08770

9. 3-PGK, EC 2.7.2.3
   3-Phosphoglycerate + ATP <-> ADP + 1,3-Bisphospho-D-glycerate  (cytosol)
   Genes: dsd:GD606_04755 or ocn:CUC15_13875

10. D-glyceraldehyde 3-phosphate:NADP+ oxidoreductase, EC 1.2.1.9
   H2O + NADP + Glyceraldehyde3-phosphate <-> NADPH + 2 H+ + 3-Phosphoglycerate  (cytosol)
   Genes: btm:MC28_0127

11. 2-Phospho-D-glycerate 2,3-phosphomutase, EC 5.4.2.1, 5.4.2.11, 5.4.2.12
   3-Phosphoglycerate <-> 2-Phospho-D-glycerate  (cytosol)
   Genes: bco:Bcell_0229 or vig:BKP57_17905 or bacq:DOE78_12435 or tum:CBW65_21365 or bko:CKF48_23365

12. 14-3-2-protein, EC 4.2.1.11
   2-Phospho-D-glycerate <-> H2O + Phosphoenolpyruvate  (cytosol)
   Genes: vhl:BME96_13155

13. ATP:pyruvate 2-O-phosphotransferase, EC 2.7.1.40
   ADP + Phosphoenolpyruvate + H+ <-> ATP + Pyruvate  (cytosol)
   Genes: vir:X953_08710

14. pyruvate dehydrogenase E1 component alpha subunit, EC 1.2.4.1, 2.2.1.6, 4.1.1.1
   Pyruvate + TPP + H+ -> CO2 + 2-Hydroxyethyl-ThPP  (cytosol)
   Genes: vhl:BME96_11480 or spsy:AZE41_14020 or beo:BEH_00950 or vir:X953_12665 or lhf:JCM16775_0836 or lgo:JCM16774_1758 or vne:CFK40_18815

15. 2-(alpha-Hydroxyethyl)thiamine diphosphate:lipoamide, EC 1.2.4.1
   Lipoamide + 2-Hydroxyethyl-ThPP <-> TPP + S-Acetyldihydrolipoamide  (cytosol)
   Genes: vhl:BME96_11480 or spsy:AZE41_14020 or beo:BEH_00950 or vir:X953_12665 or lhf:JCM16775_0836 or lgo:JCM16774_1758

16. DIHYDLIPACETRANS-RXN, EC 2.3.1.12
   Dihydrolipoamide + Acetyl-CoA <-> CoA + S-Acetyldihydrolipoamide  (cytosol)
   Genes: vmo:VMUT_1161 or vil:CFK37_10920 or vne:CFK40_04830 or aqt:FN924_07595 or ppf:Pput_0592 or hdf:AArcSl_2899

17. ATP:oxaloacetate carboxy-lyase (transphosphorylating), EC 4.1.1.49
   ATP + Oxaloacetate <-> ADP + CO2 + Phosphoenolpyruvate  (cytosol)
   Genes: vil:CFK37_12450

18. Protein-N(pai)-phosphohistidine:sugar N(pai)-phosphotransferase, EC 2.7.1.69
   Protein N-pros-phosphohistidine + ALPHA-D-GLUCOSE <-> Protein histidine + 6-O-phosphonato-alpha-D-glucopyranose  (cytosol)
   Genes: vig:BKP57_09285

19. Protein-N(pai)-phosphohistidine:sugar N(pai)-phosphotransferase, EC 2.7.1.69
   Salicin + Protein N-pros-phosphohistidine <-> Salicin-6P + Protein histidine  (cytosol)
   Genes: vig:BKP57_09285

20. Salicin 6-phosphate glucohydrolase, EC 3.2.1.86
   Salicin-6P + H2O <-> Saligenin + beta-D-Glucose 6-phosphate  (cytosol)
   Genes: lao:AOX59_17045 or bthv:CQJ30_13640 or aqt:FN924_17595 or sof:NCTC11214_02786

21. Glucokinase, EC 2.7.1.1, 2.7.1.2
   beta-D-Glucose + ATP <-> beta-D-Glucose 6-phosphate + ADP + H+  (cytosol)
   Genes: ocn:CUC15_11235 or myl:C3E77_01360 or bstg:WT74_04680 or pspu:NA29_22435 or hor:Hore_16050

22. Arbutin 6-phosphate glucohydrolase, EC 3.2.1.86
   Arbutin-6P + H2O <-> Quinol + beta-D-Glucose 6-phosphate  (cytosol)
   Genes: lao:AOX59_17045 or bthv:CQJ30_13640 or aqt:FN924_17595 or sof:NCTC11214_02786

23. Glucose-6-Phosphate Isomerase, EC 5.1.3.15, 5.3.1.9
   D-glucose-6-phosphate <-> beta-D-Glucose 6-phosphate  (cytosol)
   Genes: eio:H9L01_02140 or bbe:BBR47_08920 or ocn:CUC15_13310

24. Glucose-6-Phosphate Isomerase, EC 5.3.1.9
   beta-D-Glucose 6-phosphate <-> D-fructose-6-phosphate  (cytosol)
   Genes: eio:H9L01_02140 or bbe:BBR47_08920 or ocn:CUC15_13310

25. Protein-N(pai)-phosphohistidine:sugar N(pai)-phosphotransferase, EC 2.7.1.69
   Ursin + Protein N-pros-phosphohistidine <-> Arbutin-6P + Protein histidine  (cytosol)
   Genes: vig:BKP57_09285

26. ALCOHOL-DEHYDROG-RXN, EC 1.1.1.1, 1.1.1.71
   Ethanol + NAD <-> NADH + H+ + Acetaldehyde  (cytosol)
   Genes: bkw:BkAM31D_07355 or btk:BT9727_0165

27. Aldehyde Dehydrogenase, Putative (Aldh), EC 1.2.1.3, 1.2.1.5
   Acetaldehyde + H2O + NAD <-> NADH + Acetate + 2 H+  (cytosol)
   Genes: bha:BH0203 or vne:CFK40_10160

28. Acetyl-Coa Synthetase, EC 6.2.1.1
   ATP + CoA + Acetate -> PPi + AMP + Acetyl-CoA + H+  (cytosol)
   Genes: vhl:BME96_00145 or vil:CFK37_02065

29. Aldehyde Dehydrogenase, Putative / Antiquitin, Putative, EC 1.2.1.3, 1.2.1.4, 1.2.1.5
   H2O + NADP + Acetaldehyde <-> NADPH + Acetate + 2 H+  (cytosol)
   Genes: vir:X953_14250

30. Phosphoglucomutase, EC 5.4.2.2, 5.4.2.5
   Glucose-1-phosphate <-> D-glucose-6-phosphate  (cytosol)
   Genes: vil:CFK37_07520 or salx:SALLE_v1c03860

31. Aldose 1-epimerase, EC 5.1.3.3
   D-Glucose <-> beta-D-Glucose  (cytosol)
   Genes: spsy:AZE41_09920

32. Ethanol:Cytochrome C Oxidoreductase, EC 1.1.2.8
   Pyrroloquinoline-quinone + Ethanol -> Acetaldehyde + PQQH2  (cytosol)
   Genes: metg:HT051_13770

Genes: xyk:GT347_12830, ocn:CUC15_13880, vir:X953_08770, vhl:BME96_11480, spsy:AZE41_14020, beo:BEH_00950, vir:X953_12665, lhf:JCM16775_0836, lgo:JCM16774_1758, vne:CFK40_18815, ocn:CUC15_13870, vmo:VMUT_1161, vil:CFK37_10920, vne:CFK40_04830, aqt:FN924_07595, ppf:Pput_0592, hdf:AArcSl_2899, bha:BH0203, vne:CFK40_10160, bkw:BkAM31D_07550, ocn:CUC15_08495, vne:CFK40_10010, grc:GI584_10235, vne:CFK40_04835, ocn:CUC15_11235, myl:C3E77_01360, bstg:WT74_04680, pspu:NA29_22435, hor:Hore_16050, dsd:GD606_04755, ocn:CUC15_13875, hmn:HM131_04035, bkw:BkAM31D_07355, btk:BT9727_0165, bco:Bcell_0229, vig:BKP57_17905, bacq:DOE78_12435, tum:CBW65_21365, bko:CKF48_23365, lao:AOX59_17045, bthv:CQJ30_13640, aqt:FN924_17595, sof:NCTC11214_02786, vhl:BME96_00145, vil:CFK37_02065, aqt:FN924_11985, vil:CFK37_07520, salx:SALLE_v1c03860, vir:X953_08710, eio:H9L01_02140, bbe:BBR47_08920, ocn:CUC15_13310, vig:BKP57_09285, btm:MC28_0127, vir:X953_14250, vhl:BME96_13155, spsy:AZE41_09920, ocn:CUC15_17640, metg:HT051_13770, vil:CFK37_12450

Subsystem: Glycolysis / Gluconeogenesis